Cardiolipin Biosynthesis CL(i-13:0/16:0/25:0/25:0) (SMP0235510)

Organism: Homo sapiens
Category: Metabolite Pathway / Metabolic

Summary:
Cardiolipin (CL) is an important component of the inner mitochondrial membrane where it constitutes about 20% of the total lipid composition. It is essential for the optimal function of numerous enzymes that are involved in mitochondrial energy metabolism (Wikipedia). Cardiolipin biosynthesis occurs mainly in the mitochondria, but there also exists an alternative synthesis route for CDP-diacylglycerol that takes place in the endoplasmic reticulum. This second route may supplement this pathway. All membrane-localized enzymes are coloured dark green in the image. First, dihydroxyacetone phosphate (or glycerone phosphate) from glycolysis is used by the cytosolic enzyme glycerol-3-phosphate dehydrogenase [NAD(+)] to synthesize sn-glycerol 3-phosphate. Second, the mitochondrial outer membrane enzyme glycerol-3-phosphate acyltransferase esterifies an acyl-group to the sn-1 position of sn-glycerol 3-phosphate to form 1-acyl-sn-glycerol 3-phosphate (lysophosphatidic acid or LPA). Third, the enzyme 1-acyl-sn-glycerol-3-phosphate acyltransferase converts LPA into phosphatidic acid (PA or 1,2-diacyl-sn-glycerol 3-phosphate) by esterifying an acyl-group to the sn-2 position of the glycerol backbone. PA is then transferred to the inner mitochondrial membrane to continue cardiolipin synthesis. Fourth, magnesium-dependent phosphatidate cytidylyltransferase catalyzes the conversion of PA into CDP-diacylglycerol. Fifth, CDP-diacylglycerol--glycerol-3-phosphate 3-phosphatidyltransferase synthesizes phosphatidylglycerophosphate (PGP). Sixth, phosphatidylglycerophosphatase and protein-tyrosine phosphatase dephosphorylates PGP to form phosphatidylglycerol (PG). Last, cardiolipin synthase catalyzes the synthesis of cardiolipin by transferring a phosphatidyl group from a second CDP-diacylglycerol to PG. It requires a divalent metal cation cofactor.

Reactions among these elements:
1. Dihydroxyacetone phosphate + NADH => Glycerol 3-phosphate + NAD; catalysed by Glycerol-3-phosphate dehydrogenase [NAD(+)], cytoplasmic (GPD1)
2. Isotridecanoyl-CoA + Glycerol 3-phosphate => Coenzyme A + LysoPA(i-13:0/0:0); catalysed by Glycerol-3-phosphate acyltransferase (GPAM)

Proteins:
Glycerol-3-phosphate dehydrogenase [NAD(+)], cytoplasmic (GPD1, P21695); 1-Acyl-sn-glycerol-3-phosphate acyltransferase epsilon (AGPAT5, Q9NUQ2); Phosphatidate cytidylyltransferase 2 (CDS2, O95674); CDP-diacylglycerol--glycerol-3-phosphate 3-phosphatidyltransferase, mitochondrial (PGS1, Q32NB8); Phosphatidylglycerophosphatase and protein-tyrosine phosphatase 1 (PTPMT1, Q8WUK0); Cardiolipin synthase (CRLS1, Q9UJA2); Glycerol-3-phosphate acyltransferase

Genes in the diagram:
GPAM

Metabolites:
CDP-DG(25:0/25:0); Coenzyme A; Cytidine monophosphate; Cytidine triphosphate; Dihydroxyacetone phosphate; Glycerol 3-phosphate; Hydrogen Ion; Isotridecanoyl-CoA; LysoPA(i-13:0/0:0); NAD; NADH; PG(16:0/16:0); Phosphate; Pyrophosphate; Water

References:
PMID 16678169, PMID 21173190, PMID 22409430, PMID 16460752, PMID 24549054, PMID 7772607, PMID 14702039, PMID 17974005